purine deoxyribonucleosides degradation I in Enterococcus faecalis V583
Subsystem of Generated by homology with MetaCyc database (JunGeng/Microbiota-D3), a genome-scale metabolic model of Enterococcus faecalis V583. It holds 4 reactions and 3 genes.

1. deoxyguanosine phosphorylase (DEOXYGUANPHOSPHOR-RXN), EC 2.4.2.1
   2'-deoxyguanosine + phosphate <-> 2-deoxy-alpha-D-ribose 1-phosphate + guanine  (system)
   Genes: NP_813987.1 or NP_813988.1

2. deoxyinosine phosphorylase (DEOXYINOPHOSPHOR-RXN), EC 2.4.2.1
   2'-deoxyinosine + phosphate <-> 2-deoxy-alpha-D-ribose 1-phosphate + hypoxanthine  (system)
   Genes: NP_813987.1 or NP_813988.1

3. deoxyadenosine phosphorylase (DEOXYADENPHOSPHOR-RXN), EC 2.4.2.1
   2'-deoxyadenosine + phosphate <-> adenine + 2-deoxy-alpha-D-ribose 1-phosphate  (system)
   Genes: NP_813988.1

4. deoxyadenosine deaminase (ADDALT-RXN), EC 3.5.4.4
   2'-deoxyadenosine + H+ + H2O -> ammonium + 2'-deoxyinosine  (system)
   Genes: NP_813973.1

Genes: NP_813987.1, NP_813988.1, NP_813973.1